Histidine metabolism in an organism or community that the file does not name
Subsystem of SRR9274835.asm1 (Gibbons-Lab/2021_microbiome_course_data), a genome-scale metabolic model of an organism or community that the file does not name. It holds 13 reactions and 11 genes.
The model file names no subsystems; reactions are grouped by the subsystem or pathway that their identifiers have in BiGG, VMH, KEGG or MetaCyc, so a group may be only a fragment of its pathway.

- ATP + Alpha-D-Ribose 5-phosphate <-> AMP + H+ + 5-Phospho-alpha-D-ribose 1-diphosphate in the cytosol. Phosphoribosylpyrophosphate synthetase (EC 2.7.6.1), encoded by k141_111_77 or k141_341_100.
- ATP + 5-Phospho-alpha-D-ribose 1-diphosphate -> Diphosphate + 1-(5-Phosphoribosyl)-ATP in the cytosol. ATP phosphoribosyltransferase (EC 2.4.2.17), encoded by k141_367_24.
- H2O + 1-(5-Phosphoribosyl)-ATP -> H+ + Diphosphate + 1-(5-Phosphoribosyl)-AMP in the cytosol. Phosphoribosyl-ATP pyrophosphatase (EC 3.6.1.31), encoded by k141_341_37 or k141_367_23 or k141_381_138.
- H2O + 1-(5-Phosphoribosyl)-AMP -> 1-(5-Phosphoribosyl)-5-[(5-phosphoribosylamino)methylideneamino]imidazole-4-carboxamide in the cytosol. Phosphoribosyl-AMP cyclohydrolase (EC 3.5.4.19), encoded by k141_341_37 or k141_381_138.
- 1-(5-Phosphoribosyl)-5-[(5-phosphoribosylamino)methylideneamino]imidazole-4-carboxamide <-> 5-[(5-phospho-1-deoxyribulos-1-ylamino)methylideneamino]-1-(5-phosphoribosyl)imidazole-4-carboxamide in the cytosol. 1-(5-phosphoribosyl)-5-[(5-phosphoribosylamino)methylideneamino)imidazole-4-carboxamide isomerase (EC 5.3.1.16), encoded by k141_341_38 or k141_381_143.
- L-Glutamine + 5-[(5-phospho-1-deoxyribulos-1-ylamino)methylideneamino]-1-(5-phosphoribosyl)imidazole-4-carboxamide -> 5-Amino-1-(5-Phospho-D-ribosyl)imidazole-4-carboxamide + D-erythro-1-(Imidazol-4-yl)glycerol 3-phosphate + L-Glutamate + H+ in the cytosol. Imidazole-glycerol-3-phosphate synthase (EC 2.4.2.-, 4.1.3.-), encoded by k141_341_38 or (k141_341_38 and k141_381_142).
- D-erythro-1-(Imidazol-4-yl)glycerol 3-phosphate -> H2O + 3-(Imidazol-4-yl)-2-oxopropyl phosphate in the cytosol. Imidazoleglycerol-phosphate dehydratase (EC 4.2.1.19), encoded by k141_381_140.
- L-Glutamate + 3-(Imidazol-4-yl)-2-oxopropyl phosphate -> 2-Oxoglutarate + L-Histidinol phosphate in the cytosol. Histidinol-phosphate transaminase (EC 2.6.1.9), encoded by k141_381_139.
- H2O + L-Histidinol phosphate -> L-Histidinol + Phosphate in the cytosol. Histidinol-phosphatase (EC 3.1.3.15), encoded by k141_381_140.
- H2O + L-Histidinol + 2 Nicotinamide adenine dinucleotide -> 3 H+ + L-Histidine + 2 Nicotinamide adenine dinucleotide - reduced in the cytosol. Histidinol dehydrogenase, cytosol (EC 1.1.1.23), encoded by k141_381_138.
- H2O + L-Histidinol + 2 Nicotinamide adenine dinucleotide -> 3 H+ + L-Histidine + 2 Nicotinamide adenine dinucleotide - reduced in the cytosol. Histidinol dehydrogenase (EC 1.1.1.23), encoded by k141_381_138.
- L-Histidinol + Nicotinamide adenine dinucleotide <-> H+ + L-histidinal + Nicotinamide adenine dinucleotide - reduced in the cytosol. Histidinol dehydrogenase step (Histidinal forming), encoded by k141_381_138.
- H2O + L-histidinal + Nicotinamide adenine dinucleotide -> 2 H+ + L-Histidine + Nicotinamide adenine dinucleotide - reduced in the cytosol. Histidinol dehydrogenase (histidine forming), encoded by k141_381_138.

Genes: k141_367_24, k141_381_138, k141_381_140, k141_381_139, k141_341_38, k141_381_142, k141_341_37, k141_367_23, k141_381_143, k141_111_77, k141_341_100